One subsystem of 1981510.4 (emmamglass/ProbioticsAndWomensHealth), a genome-scale metabolic model of Monoglobus pectinilyticus: 8 reactions and 9 genes.
The model file names no subsystems; reactions are grouped by the subsystem or pathway that their identifiers have in BiGG, VMH, KEGG or MetaCyc, so a group may be only a fragment of its pathway.
Identifiers like mas:Mahau_1015 are KEGG genes, often of other species, which seem to stand in for this genome's matching genes.

- Glycerone-phosphate => Phosphate + 2-Oxopropanal in the cytosol. Glycerone-Phosphate Phosphate-Lyase (Methylglyoxal-Forming) (EC 4.2.3.3), encoded by mas:Mahau_1015.
- 2-Hydroxybutyrate + NAD <=> NADH + H+ + 2-Oxobutyrate in the cytosol. 2-Hydroxybutyrate:NAD+ oxidoreductase (EC 1.1.1.27), encoded by rim:ROI_01790.
- CoA + 2-Oxobutyrate + 2 Oxidizedferredoxin <=> Propionyl-CoA + CO2 + H+ + 2 Reducedferredoxin in the cytosol. 2-oxobutanoate:ferredoxin 2-oxidoreductase (CoA-propanoylating) (EC 1.2.7.1, 1.2.7.2), encoded by byl:A4V09_15255 or bpro:PMF13cell1_02032 or ttz:FHG85_01890.
- CoA + Propionyladenylate <=> AMP + H+ + Propionyl-CoA in the cytosol. Propionyladenylate:Coa Propionyltransferase (EC 6.2.1.1, 6.2.1.17), encoded by rch:RUM_09930.
- CoA + 2-Oxobutyrate <=> Formate + Propionyl-CoA in the cytosol. 2-Oxobutanoate formate lyase (EC 2.3.1.-, 2.3.1.54), encoded by clt:CM240_1984.
- Phosphate + Propionyl-CoA <=> Propionyl phosphate + CoA in the cytosol. PTAALT-RXN (EC 2.3.1.-, 2.3.1.222, 2.3.1.8), encoded by eac:EAL2_c10050.
- ATP + Propionate <=> ADP + Propionyl phosphate in the cytosol. ATP:propanoate phosphotransferase (EC 2.7.2.1, 2.7.2.15), encoded by csh:Closa_1894.
- Propionate + ATP => Propionyladenylate + PPi in the cytosol. ATP:propanoate adenyltransferase (EC 6.2.1.1, 6.2.1.17), encoded by rch:RUM_09930.

Genes: mas:Mahau_1015, byl:A4V09_15255, bpro:PMF13cell1_02032, ttz:FHG85_01890, rim:ROI_01790, rch:RUM_09930, clt:CM240_1984, eac:EAL2_c10050, csh:Closa_1894

Subsystem: Propanoate metabolism